Fatty Acid Biosynthesis in an organism or community that the file does not name
Subsystem of P. fluorescens SBW25 genome-scale model (Fxe/biomodels), a genome-scale metabolic model of an organism or community that the file does not name. It holds 62 reactions.

reaction | equation | compartment | EC | gene rule | PMID
cyclopropane fatty acid synthase (Phosphatidylethanolamine, n-C16:0) | phosphatidylethanolamine (dihexadec-9enoyl, n-C16:1) + 2 S-adenosyl-L-methionine → cyclopropane phosphatidylethanolamine (dihexadec-9,10-cyclo-anoyl, n-C16:0 cyclo) + 2 H+ + 2 S-adenosyl-L-homocysteine | cytoplasm | 2.1.1.79 | - | -
cyclopropane fatty acid synthase (Phosphatidylethanolamine, n-C18:0) | phosphatidylethanolamine (dioctadec-11-enoyl, n-C18:1) + 2 S-adenosyl-L-methionine → cyclopropane phosphatidylethanolamine (dioctadec-11,12-cyclo-anoyl, n-C18:0 cyclo) + 2 H+ + 2 S-adenosyl-L-homocysteine | cytoplasm | 2.1.1.79 | - | -
cyclopropane fatty acid synthase (Phosphatidylglycerol, n-C16:0) | Phosphatidylglycerol (dihexadec-9-enoyl, n-C16:1) + 2 S-adenosyl-L-methionine → cyclopropane phosphatidylglycerol (dihexadec-9,10-cyclo-anoyl, n-C16:0 cyclo) + 2 H+ + 2 S-adenosyl-L-homocysteine | cytoplasm | 2.1.1.79 | - | -
cyclopropane fatty acid synthase (Phosphatidylglycerol, n-C18:0) | Phosphatidylglycerol (dioctadec-11-enoyl, n-C18:1) + 2 S-adenosyl-L-methionine → cyclopropane phosphatidylglycerol (dioctadec-11,12-cyclo-anoyl, n-C18:0 cyclo) + 2 H+ + 2 S-adenosyl-L-homocysteine | cytoplasm | 2.1.1.79 | - | -
putative acetoacetyl-coenzyme A synthetase | acetoacetate + ATP + CoA → acetoacetyl-CoA + AMP + diphosphate | cytoplasm | 6.2.1.16 | - | -
Acetyl CoA carboxylase; ACC | acetyl-CoA + ATP + H+ + HCO3- → ADP + malonyl-CoA + phosphate | cytoplasm | 6.4.1.2 | - | -
malonyl CoA-acyl carrier protein transacylase__putative malonyl-CoA-acyl carrier protein transacylase | ACP + malonyl-CoA ⇌ CoA + malonylACP | cytoplasm | 2.3.1.39 | - | -
beta-ketoacyl-ACP synthase | acetylACP + H+ + malonylACP → acetoacetylACP + ACP + CO2 | cytoplasm | 2.3.1.41 | - | -
(R)-3-hydroxydecanoyl-ACP:CoA transacylase | (R)-3-Hydroxydecanoyl-[acyl-carrier protein] + CoA ⇌ ACP + beta-hydroxydecanoyl-CoA | cytoplasm | - | - | -
acetyl-CoA:ACP transacylase | acetyl-CoA + ACP ⇌ acetylACP + CoA | cytoplasm | 2.3.1.38 | - | -
3-oxoacyl-[acyl-carrier-protein] synthase__3-oxoacyl-[acyl-carrier-protein] synthase I__3-oxoacyl-[acyl-carrier-protein] synthase II__putative 3-oxoacyl-(Acyl-carrier-protein) synthase III | acetylACP + malonylACP → acetoacetylACP + ACP + CO2 | cytoplasm | 2.3.1.41 | - | -
3-oxoacyl-[acyl-carrier-protein] reductase (n-C4:0) | acetoacetylACP + H+ + NADPH ⇌ (3R)-3-Hydroxyacyl-[acyl-carrier protein] + NADP+ | cytoplasm | 1.1.1.100 | - | -
3-hydroxyacyl-[acyl-carrier-protein] dehydratase (n-C4:0)__3-hydroxyacyl-[acyl-carrier-protein] dehydratase (n-C4:0) | (3R)-3-Hydroxyacyl-[acyl-carrier protein] → but2eACP + H2O | cytoplasm | 4.2.1.58 | - | -
enoyl-[acyl-carrier-protein] reductase (NADH) (n-C4:0) | but2eACP + H+ + NADH → butACP + NAD+ | cytoplasm | 1.3.1.9 | - | -
3-oxoacyl-[acyl-carrier-protein] synthase (n-C6:0)__3-oxoacyl-[acyl-carrier-protein] synthase (n-C6:0) | butACP + H+ + malonylACP → 3-Oxohexanoyl-[acyl-carrier protein] + ACP + CO2 | cytoplasm | 2.3.1.41 | - | -
3-oxoacyl-[acyl-carrier-protein] reductase (n-C6:0) | 3-Oxohexanoyl-[acyl-carrier protein] + H+ + NADPH ⇌ (R)-3-Hydroxyhexanoyl-[acyl-carrier protein] + NADP+ | cytoplasm | 1.1.1.100 | - | -
3-hydroxyacyl-[acyl-carrier-protein] dehydratase (n-C6:0)__3-hydroxyacyl-[acyl-carrier-protein] dehydratase (n-C6:0) | (R)-3-Hydroxyhexanoyl-[acyl-carrier protein] → H2O + trans-Hex-2-enoyl-[acyl-carrier protein] | cytoplasm | 4.2.1.58 | - | -
enoyl-[acyl-carrier-protein] reductase (NADH) (n-C6:0) | H+ + NADH + trans-Hex-2-enoyl-[acyl-carrier protein] → Hexanoyl-ACP (n-C6:0ACP) + NAD+ | cytoplasm | 1.3.1.9 | - | -
3-oxoacyl-[acyl-carrier-protein] synthase (n-C8:0)__3-oxoacyl-[acyl-carrier-protein] synthase (n-C8:0) | H+ + Hexanoyl-ACP (n-C6:0ACP) + malonylACP → 3-Oxooctanoyl-[acyl-carrier protein] + ACP + CO2 | cytoplasm | 2.3.1.41 | - | -
3-oxoacyl-[acyl-carrier-protein] reductase (n-C8:0) | 3-Oxooctanoyl-[acyl-carrier protein] + H+ + NADPH ⇌ (R)-3-Hydroxyoctanoyl-[acyl-carrier protein] + NADP+ | cytoplasm | 1.1.1.100 | - | -
3-hydroxyacyl-[acyl-carrier-protein] dehydratase (n-C8:0)__3-hydroxyacyl-[acyl-carrier-protein] dehydratase (n-C8:0) | (R)-3-Hydroxyoctanoyl-[acyl-carrier protein] → H2O + trans-Oct-2-enoyl-[acyl-carrier protein] | cytoplasm | 4.2.1.58 | - | -
enoyl-[acyl-carrier-protein] reductase (NADH) (n-C8:0) | H+ + NADH + trans-Oct-2-enoyl-[acyl-carrier protein] → NAD+ + Octanoyl-ACP (n-C8:0ACP) | cytoplasm | 1.3.1.9 | - | -
3-oxoacyl-[acyl-carrier-protein] synthase (n-C10:0)__3-oxoacyl-[acyl-carrier-protein] synthase (n-C10:0) | H+ + malonylACP + Octanoyl-ACP (n-C8:0ACP) → 3-Oxodecanoyl-[acyl-carrier protein] + ACP + CO2 | cytoplasm | 2.3.1.41 | - | -
3-oxoacyl-[acyl-carrier-protein] reductase (n-C10:0) | 3-Oxodecanoyl-[acyl-carrier protein] + H+ + NADPH ⇌ (R)-3-Hydroxydecanoyl-[acyl-carrier protein] + NADP+ | cytoplasm | 1.1.1.100 | - | -
3-hydroxyacyl-[acyl-carrier-protein] dehydratase (n-C10:0)__3-hydroxyacyl-[acyl-carrier-protein] dehydratase (n-C10:0) | (R)-3-Hydroxydecanoyl-[acyl-carrier protein] → H2O + trans-Delta2-decenoyl-ACP | cytoplasm | 4.2.1.60 | - | -
enoyl-[acyl-carrier-protein] reductase (NADH) (n-C10:0) | H+ + NADH + trans-Delta2-decenoyl-ACP → Decanoyl-ACP (n-C10:0ACP) + NAD+ | cytoplasm | 1.3.1.9 | - | -
3-oxoacyl-[acyl-carrier-protein] synthase (n-C12:0)__3-oxoacyl-[acyl-carrier-protein] synthase (n-C12:0) | Decanoyl-ACP (n-C10:0ACP) + H+ + malonylACP → 3-Oxododecanoyl-[acyl-carrier protein] + ACP + CO2 | cytoplasm | 2.3.1.41 | - | -
3-oxoacyl-[acyl-carrier-protein] reductase (n-C12:0) | 3-Oxododecanoyl-[acyl-carrier protein] + H+ + NADPH ⇌ (R)-3-Hydroxydodecanoyl-[acyl-carrier protein] + NADP+ | cytoplasm | 1.1.1.100 | - | -
3-hydroxyacyl-[acyl-carrier-protein] dehydratase (n-C12:0)__3-hydroxyacyl-[acyl-carrier-protein] dehydratase (n-C12:0) | (R)-3-Hydroxydodecanoyl-[acyl-carrier protein] → H2O + trans-Tetradec-2-enoyl-CoA | cytoplasm | 4.2.1.61 | - | -
enoyl-[acyl-carrier-protein] reductase (NADH) (n-C12:0) | H+ + NADH + trans-Tetradec-2-enoyl-CoA → Dodecanoyl-ACP (n-C12:0ACP) + NAD+ | cytoplasm | 1.3.1.9 | - | -
3-oxoacyl-[acyl-carrier-protein] synthase (n-C14:0)__3-oxoacyl-[acyl-carrier-protein] synthase (n-C14:0) | Dodecanoyl-ACP (n-C12:0ACP) + H+ + malonylACP → 3-Oxotetradecanoyl-[acyl-carrier protein] + ACP + CO2 | cytoplasm | 2.3.1.41 | - | -
3-oxoacyl-[acyl-carrier-protein] reductase (n-C14:0) | 3-Oxotetradecanoyl-[acyl-carrier protein] + H+ + NADPH ⇌ (R)-3-Hydroxytetradecanoyl-[acyl-carrier protein] + NADP+ | cytoplasm | 1.1.1.100 | - | -
3-hydroxyacyl-[acyl-carrier-protein] dehydratase (n-C14:0)__3-hydroxyacyl-[acyl-carrier-protein] dehydratase (n-C14:0) | (R)-3-Hydroxytetradecanoyl-[acyl-carrier protein] → H2O + trans-Tetradec-2-enoyl-[acyl-carrier protein] | cytoplasm | 4.2.1.61 | - | -
enoyl-[acyl-carrier-protein] reductase (NADH) (n-C14:0) | H+ + NADH + trans-Tetradec-2-enoyl-[acyl-carrier protein] → myristoylACP + NAD+ | cytoplasm | 1.3.1.9 | - | -
3-oxoacyl-[acyl-carrier-protein] synthase (n-C16:0)__3-oxoacyl-[acyl-carrier-protein] synthase (n-C16:0) | H+ + malonylACP + myristoylACP → 3-Oxohexadecanoyl-[acyl-carrier protein] + ACP + CO2 | cytoplasm | 2.3.1.41 | - | -
3-oxoacyl-[acyl-carrier-protein] reductase (n-C16:0) | 3-Oxohexadecanoyl-[acyl-carrier protein] + H+ + NADPH ⇌ R-3-hydroxypalmitoyl-[acyl-carrier protein] + NADP+ | cytoplasm | 1.1.1.100 | - | -
3-hydroxyacyl-[acyl-carrier-protein] dehydratase (n-C16:0)__3-hydroxyacyl-[acyl-carrier-protein] dehydratase (n-C16:0) | R-3-hydroxypalmitoyl-[acyl-carrier protein] → H2O + trans-Hexadec-2-enoyl-[acyl-carrier protein] | cytoplasm | 4.2.1.61 | - | -
enoyl-[acyl-carrier-protein] reductase (NADH) (n-C16:0) | H+ + NADH + trans-Hexadec-2-enoyl-[acyl-carrier protein] → NAD+ + Palmitoyl-ACP (n-C16:0ACP) | cytoplasm | 1.3.1.9 | - | -
3-oxoacyl-[acyl-carrier-protein] synthase (n-C18:0)__3-oxoacyl-[acyl-carrier-protein] synthase (n-C18:0) | H+ + malonylACP + Palmitoyl-ACP (n-C16:0ACP) → 3-Oxooctadecanoyl-[acyl-carrier protein] + ACP + CO2 | cytoplasm | 2.3.1.41 | - | -
3-oxoacyl-[acyl-carrier-protein] reductase (n-C18:0) | 3-Oxooctadecanoyl-[acyl-carrier protein] + H+ + NADPH ⇌ (R)-3-Hydroxyoctadecanoyl-[acyl-carrier protein] + NADP+ | cytoplasm | 1.1.1.100 | - | -
3-hydroxyacyl-[acyl-carrier-protein] dehydratase (n-C18:0)__3-hydroxyacyl-[acyl-carrier-protein] dehydratase (n-C18:0) | (R)-3-Hydroxyoctadecanoyl-[acyl-carrier protein] → H2O + trans-octadec-2-enoyl-[acyl-carrier protein] | cytoplasm | 4.2.1.61 | - | -
enoyl-[acyl-carrier-protein] reductase (NADH) (n-C18:0) | H+ + NADH + trans-octadec-2-enoyl-[acyl-carrier protein] → NAD+ + Octadecanoyl-ACP (n-C18:0ACP) | cytoplasm | 1.3.1.9 | - | -
Desaturase DesA | NAD+ + Palmitoyl-ACP (n-C16:0ACP) ⇌ H+ + cis-hexadec-9-enoyl-[acyl-carrier protein] (n-C16:1) + NADH | cytoplasm | - | - | -
3-oxoacyl-[acyl-carrier-protein] synthase (n-C18:1)__3-oxoacyl-[acyl-carrier-protein] synthase (n-C18:1) | H+ + cis-hexadec-9-enoyl-[acyl-carrier protein] (n-C16:1) + malonylACP → 3-oxo-cis-vacc-11-enoyl-[acyl-carrier protein] + ACP + CO2 | cytoplasm | 2.3.1.41 | - | -
3-oxoacyl-[acyl-carrier-protein] reductase (n-C18:1) | 3-oxo-cis-vacc-11-enoyl-[acyl-carrier protein] + H+ + NADPH → (R)-3-hydroxy-cis-vacc-11-enoyl-[acyl-carrier protein] + NADP+ | cytoplasm | 1.1.1.100 | - | -
3-hydroxyacyl-[acyl-carrier-protein] dehydratase (n-C18:1)__3-hydroxyacyl-[acyl-carrier-protein] dehydratase (n-C18:1) | (R)-3-hydroxy-cis-vacc-11-enoyl-[acyl-carrier protein] → H2O + trans-3-cis-11-vacceoyl-[acyl-carrier protein] | cytoplasm | 4.2.1.61 | - | -
enoyl-[acyl-carrier-protein] reductase (NADH) (n-C18:1) | H+ + NADH + trans-3-cis-11-vacceoyl-[acyl-carrier protein] → NAD+ + cis-octadec-11-enoyl-[acyl-carrier protein] (n-C18:1) | cytoplasm | 1.3.1.9 | - | -
trans-2-decenoyl-ACP isomerase | trans-Delta2-decenoyl-ACP ⇌ cis-Delta3-decenoyl-ACP | cytoplasm | - | - | -
3-oxoacyl-[acyl-carrier-protein] synthase (n-C12:1)__3-oxoacyl-[acyl-carrier-protein] synthase (n-C12:1) | cis-Delta3-decenoyl-ACP + H+ + malonylACP → 3-oxo-cis-dodec-5-enoyl-[acyl-carrier protein] + ACP + CO2 | cytoplasm | 2.3.1.41 | - | -
3-oxoacyl-[acyl-carrier-protein] reductase (n-C12:1) | 3-oxo-cis-dodec-5-enoyl-[acyl-carrier protein] + H+ + NADPH → (R)-3-hydroxy-cis-dodec-5-enoyl-[acyl-carrier protein] + NADP+ | cytoplasm | 1.1.1.100 | - | -
3-hydroxyacyl-[acyl-carrier-protein] dehydratase (n-C12:1)__3-hydroxyacyl-[acyl-carrier-protein] dehydratase (n-C12:1) | (R)-3-hydroxy-cis-dodec-5-enoyl-[acyl-carrier protein] → H2O + trans-3-cis-5-dodecenoyl-[acyl-carrier protein] | cytoplasm | 4.2.1.61 | - | -
enoyl-[acyl-carrier-protein] reductase (NADH) (n-C12:1) | H+ + NADH + trans-3-cis-5-dodecenoyl-[acyl-carrier protein] → cis-dodec-5-enoyl-[acyl-carrier protein] (n-C12:1) + NAD+ | cytoplasm | 1.3.1.9 | - | -
3-oxoacyl-[acyl-carrier-protein] synthase (n-C14:1)__3-oxoacyl-[acyl-carrier-protein] synthase (n-C14:1) | cis-dodec-5-enoyl-[acyl-carrier protein] (n-C12:1) + H+ + malonylACP → 3-oxo-cis-myristol-7-eoyl-[acyl-carrier protein] + ACP + CO2 | cytoplasm | 2.3.1.41 | - | -
3-oxoacyl-[acyl-carrier-protein] reductase (n-C14:1) | 3-oxo-cis-myristol-7-eoyl-[acyl-carrier protein] + H+ + NADPH → (R)-3-hydroxy-cis-myristol-7-eoyl-[acyl-carrier protein] + NADP+ | cytoplasm | 1.1.1.100 | - | -
3-hydroxyacyl-[acyl-carrier-protein] dehydratase (n-C14:1)__3-hydroxyacyl-[acyl-carrier-protein] dehydratase (n-C14:1) | (R)-3-hydroxy-cis-myristol-7-eoyl-[acyl-carrier protein] → H2O + trans-3-cis-7-myristoleoyl-[acyl-carrier protein] | cytoplasm | 4.2.1.61 | - | -
enoyl-[acyl-carrier-protein] reductase (NADH) (n-C14:1) | H+ + NADH + trans-3-cis-7-myristoleoyl-[acyl-carrier protein] → NAD+ + Tetradecanoyl-CoA (n-C14:0CoA) | cytoplasm | 1.3.1.9 | - | -
3-oxoacyl-[acyl-carrier-protein] synthase (n-C16:1)__3-oxoacyl-[acyl-carrier-protein] synthase (n-C16:1) | H+ + malonylACP + Tetradecanoyl-CoA (n-C14:0CoA) → 3-oxo-cis-palm-9-eoyl-[acyl-carrier protein] + ACP + CO2 | cytoplasm | 2.3.1.41 | - | -
3-oxoacyl-[acyl-carrier-protein] reductase (n-C16:1) | 3-oxo-cis-palm-9-eoyl-[acyl-carrier protein] + H+ + NADPH → (R)-3-hydroxy-cis-palm-9-eoyl-[acyl-carrier protein] + NADP+ | cytoplasm | 1.1.1.100 | - | -
3-hydroxyacyl-[acyl-carrier-protein] dehydratase (n-C16:1)__3-hydroxyacyl-[acyl-carrier-protein] dehydratase (n-C16:1) | (R)-3-hydroxy-cis-palm-9-eoyl-[acyl-carrier protein] → H2O + trans-3-cis-9-palmitoleoyl-[acyl-carrier protein] | cytoplasm | 4.2.1.61 | - | -
enoyl-[acyl-carrier-protein] reductase (NADH) (n-C16:1) | H+ + NADH + trans-3-cis-9-palmitoleoyl-[acyl-carrier protein] → cis-hexadec-9-enoyl-[acyl-carrier protein] (n-C16:1) + NAD+ | cytoplasm | 1.3.1.9 | - | -
beta-ketoacyl-ACP synthase (2) | acetyl-CoA + H+ + malonylACP → acetoacetylACP + CO2 + CoA | cytoplasm | - | - | -
Malonyl-ACP decarboxylase | H+ + malonylACP → acetylACP + CO2 | cytoplasm | - | - | -